AGORA2 Blautia nov ERR2230073: Unassigned
Organism: Blautia nov ERR2230073
4 reactions and 6 genes.

1. Oxaloacetate Decarboxylase (OAADC), EC 1.1.1.38, 1.1.1.40, 4.1.1.-, 4.1.1.3
   H+ + Oxaloacetate → CO2 + Pyruvate  (cytosol)
   Genes: ERR2230073.contigs.RAST.CDS.3042 or (ERR2230073.contigs.RAST.CDS.4274 or ERR2230073.contigs.RAST.CDS.3041)
   KEGG R00219; MetaNetX MNXR102097

2. ATP:(R)-Glycerate 3-Phosphotransferase Ec:2.7.1.31 (r0339)
   ATP + D-glycerate → 3-Phospho-D-glycerate + ADP + H+  (cytosol)
   Genes: ERR2230073.contigs.RAST.CDS.2207 or ERR2230073.contigs.RAST.CDS.481
   MetaNetX MNXR2756

3. Isocitrate:NADP+ Oxidoreductase (Decarboxylating) Ec:1.1.1.42 (r0422)
   Isocitrate + NADP+ ⇌ oxalatosuccinate(3-) + H+ + NADPH  (cytosol)
   Genes: ERR2230073.contigs.RAST.CDS.1951
   KEGG R01899; MetaNetX MNXR105340

4. Oxalosuccinate:NADP+ Oxidoreductase (Decarboxylating) Ec:1.1.1.42 (r0082)
   oxalatosuccinate(3-) + H+ → 2-Oxoglutarate + CO2  (cytosol)
   Genes: ERR2230073.contigs.RAST.CDS.1951
   KEGG R00268; MetaNetX MNXR105305